AGORA2 Escherichia coli 95 0083: Vitamin B12 metabolism
Organism: Escherichia coli 95 0083
21 reactions and 16 genes.

1. adenosylcobinamide amidohydrolase (ADCOBASr), EC 3.5.1.90
   adenosyl-cobyric acid + 1-Aminopropan-2-ol ⇌ Adenosyl cobinamide + H2O  (cytosol)
   Genes: WP_001322278.1
   MetaNetX MNXR81558

2. Adenosyl cobinamide kinase (ADOCBIK), EC 2.7.1.156
   Adenosyl cobinamide + ATP → Adenosyl cobinamide phosphate + ADP + H+  (cytosol)
   Genes: EC950083_RS0125110 or (WP_000951872.1 or EC950083_RS22905)
   MetaNetX MNXR81559

3. Adenosyl cobinamide phosphate guanyltransferase (ACBIPGT), EC 2.7.1.156
   Adenosyl cobinamide phosphate + GTP + H+ → Adenosine-GDP-cobinamide + Diphosphate  (cytosol)
   Genes: 1051346.3.2490_35.peg
   MetaNetX MNXR356

4. Adenosylcobalamin 5-phosphate synthase (ADOCBLS), EC 3.1.3.73
   Adenosine-GDP-cobinamide + N1-(alpha-D-ribosyl)-5,6-dimethylbenzimidazole → Adenosylcobalamin + GMP + H+  (cytosol)
   Genes: 1051346.3.2489_37.peg
   MetaNetX MNXR81563

5. cob(I)alamin adenosyltransferase (CBLAT), EC 2.5.1.17
   ATP + Cob(I)alamin + H+ ⇌ Adenosylcobalamin + triphosphate(5-)  (cytosol)
   MetaNetX MNXR81874

6. Cobinamide adenyltransferase (CBIAT), EC 2.5.1.17
   ATP + Cobinamide + H+ ⇌ Adenosyl cobinamide + triphosphate(5-)  (cytosol)
   Genes: EC950083_RS15785 or EC950083_RS19785
   MetaNetX MNXR81868

7. Adenosyl cobinamide kinase (GTP) (ADOCBIK2), EC 2.7.1.156
   Adenosyl cobinamide + GTP → Adenosyl cobinamide phosphate + GDP + H+  (cytosol)
   Genes: EC950083_RS0125110 or (EC950083_RS22905 or WP_000951872.1)
   MetaNetX MNXR85460

8. adenosylcobinamide-phosphate synthase (ADCPS1), EC 6.3.1.10
   adenosyl-cobyric acid + 1-Aminopropan-2-ol + ATP → Adenosyl cobinamide + ADP + H+ + phosphate  (cytosol)
   Genes: 1051346.3.1499.peg
   MetaNetX MNXR81553

9. adenosylcobinamide-phosphate synthase (ADCPS2), EC 6.3.1.10
   adenosyl-cobyric acid + D-1-Aminopropan-2-ol O-phosphate + ATP → Adenosyl cobinamide phosphate + ADP + H+ + phosphate  (cytosol)
   Genes: 1051346.3.1499.peg
   MetaNetX MNXR469

10. precorrin-4 C11-methyltransferase (CPC4MT), EC 2.1.1.133
   S-Adenosyl-L-methionine + cobalt-precorrin 4 → S-Adenosyl-L-homocysteine + cobalt-precorrin 5 + H+  (cytosol)
   MetaNetX MNXR68568

11. S adenosyl L methionine precorrin 1 C methyltransferase (P1CM)
   S-Adenosyl-L-methionine + Precorrin 1 ⇌ S-Adenosyl-L-homocysteine + dihydrosirohydrochlorin  (cytosol)
   Genes: EC950083_RS05700
   MetaNetX MNXR6043

12. S adenosyl L methionine uroporphyrinogen III C methyltransferase (UPP3MT3)
   S-Adenosyl-L-methionine + Uroporphyrinogen III ⇌ S-Adenosyl-L-homocysteine + H+ + Precorrin 1  (cytosol)
   Genes: EC950083_RS05700
   MetaNetX MNXR5475

13. sirohydrochlorin dehydrogenase (NAD) (SHCHD2), EC 1.3.1.76, 2.1.1.107
   dihydrosirohydrochlorin + NAD+ → H+ + NADH + sirohydrochlorin  (cytosol)
   Genes: 1051346.3.4002_1.peg or 1051346.3.4002_1.peg
   MetaNetX MNXR69898

14. sirohydrochlorin ferrochelatase (SHCHF), EC 2.1.1.107, 1.3.1.76, 4.99.1.4
   Fe2+ + sirohydrochlorin → 3 H+ + Siroheme  (cytosol)
   Genes: EC950083_RS05700
   MetaNetX MNXR69900

15. precorrin-5 C1-methyltransferase (CPC5MT), EC 2.1.1.-
   S-Adenosyl-L-methionine + cobalt-precorrin 5 + H2O → Acetaldehyde + S-Adenosyl-L-homocysteine + cobalt-precorrin 6 + H+  (cytosol)
   MetaNetX MNXR68569

16. Oxygen Independent coproporphyrinogen-III oxidase (CPPPGO2), EC 1.3.99.22
   2 S-Adenosyl-L-methionine + Coproporphyrinogen III → 2 CO2 + 2 5-Deoxyadenosine + 2 L-methionine + Protoporphyrinogen IX  (cytosol)
   Genes: EC950083_RS03060
   MetaNetX MNXR1273

17. protoporphyrinogen oxidase (anaerobic) (PPPGO3), EC 1.3.3.4
   3 Fumarate + Protoporphyrinogen IX → Protoporphyrin + 3 Succinate  (cytosol)
   Genes: EC950083_RS03165
   MetaNetX MNXR69778

18. cob(II)yrinic acid a,c-diamide reductase (CYRDAR), EC 1.16.8.1
   2 Cob(II)yrinate a,c diamide + NADH → 2 Cob(I)yrinate a,c diamide + H+ + NAD+  (cytosol)
   MetaNetX MNXR71302

19. cob(I)yrinic acid a,c-diamide adenosyltransferase (CYRDAAT), EC 2.5.1.17
   ATP + Cob(I)yrinate a,c diamide + H+ → Adenosyl cobyrinate diamide + triphosphate(5-)  (cytosol)
   Genes: 1051346.3.1750_29.peg or 1051346.3.809_31.peg
   MetaNetX MNXR82082

20. L threonine kinase (LTHRK), EC 2.7.1.177
   ATP + L-threonine → ADP + H+ + L-Threonine O-3-phosphate  (cytosol)
   MetaNetX MNXR27465

21. alpha-ribazole 5-phosphate phosphatase (RZ5PP), EC 3.1.3.-
   N1-(5-Phospho-alpha-D-ribosyl)-5,6-dimethylbenzimidazole + H2O → phosphate + N1-(alpha-D-ribosyl)-5,6-dimethylbenzimidazole  (cytosol)
   Genes: EC950083_RS20195
   MetaNetX MNXR4671